soybeangeorge (diCenzo-Lab/011_2023_Soybean_FBA): sinapate ester biosynthesis
Organism: an organism or community that the file does not name
3 reactions and 20 genes.
The model file names no subsystems; reactions are grouped by the subsystem or pathway that their identifiers have in BiGG, VMH, KEGG or MetaCyc, so a group may be only a fragment of its pathway.

1. Sinapoylcholine sinapohydrolase
   H2O + O-sinapoylcholine => H+ + choline + sinapate  (cytosol)
   Genes: GN7V-62186 or GN7V-61398 or GN7V-46453 or GN7V-66584 or GN7V-67222 or GN7V-42455 or GN7V-42732 or GN7V-43028 or GN7V-47500 or GN7V-47596 or GN7V-48193 or GN7V-49883 or GN7V-50526 or GN7V-50956 or GN7V-51526 or GN7V-52834 or GN7V-54498 or GN7V-59647

2. UDPglucose:sinapate D-glucosyltransferase
   UDP-α-D-glucose + sinapate => 1-O-sinapoyl-β-D-glucose + UDP  (cytosol)
   Genes: GN7V-56738

3. 1-O-(4-Hydroxy-3,5-dimethoxycinnamoyl)-beta-D-glucoside:1-O-(4-
   2 1-O-sinapoyl-β-D-glucose => β-D-glucose + 1,2-di-O-sinapoyl-β-D-glucose  (cytosol)
   Genes: GN7V-51033

Genes: GN7V-51033, GN7V-56738, GN7V-62186, GN7V-61398, GN7V-46453, GN7V-66584, GN7V-67222, GN7V-42455, GN7V-42732, GN7V-43028, GN7V-47500, GN7V-47596, GN7V-48193, GN7V-49883, GN7V-50526, GN7V-50956, GN7V-51526, GN7V-52834, GN7V-54498, GN7V-59647